AGORA2 Pseudomonas aeruginosa PA14: Miscellaneous
Organism: Pseudomonas aeruginosa PA14
20 reactions and 57 genes.
Reactions are grouped by the subsystem they have in other AGORA2 strains.

1. 2-Oxoaldehyde:NAD+ 2-oxidoreductase (2OALDOR)
   2-Oxoaldehyde + Water + Nicotinamide adenine dinucleotide ⇌ 2-Oxocarboxylate + 2 proton + Nicotinamide adenine dinucleotide - reduced  (cytoplasm)
   Genes: WP_011666666.1 or WP_003110830.1

2. alpha-amino acid:NADP+ oxidoreductase (deaminating) (AAMNAOR)
   alpha-Amino acid + Water + Nicotinamide adenine dinucleotide phosphate ⇌ 2-Oxocarboxylate + Nicotinamide adenine dinucleotide phosphate - reduced + Ammonium  (cytoplasm)
   Genes: WP_003091859.1 or CIA_RS23920

3. L-amino-aicd:NAD+ oxidoreductase (deaminating) (LAAOR)
   Water + L-2-Amino acid + Nicotinamide adenine dinucleotide ⇌ 2-Oxocarboxylate + Nicotinamide adenine dinucleotide - reduced + Ammonium  (cytoplasm)
   Genes: CIA_RS23920 or WP_003091859.1

4. Amide hydrolase (AMDH)
   Amide + Water ⇌ R total + Ammonium  (cytoplasm)
   Genes: WP_003141928.1 or CIA_RS32645 or CIA_RS33590 or WP_003121330.1 or CIA_RS24730 or WP_003140227.1 or CIA_RS31885 or CIA_RS12400 or CIA_RS30220 or WP_003086694.1

5. cyclic 2,3-diphosphoglycerate synthase (CSDPGS)
   2,3-bisphosphonato-D-glycerate(5-) + ATP + proton ⇌ ADP + Cyclic 2,3-bisphospho-D-glycerate + hydrogenphosphate  (cytoplasm)
   Genes: WP_003092346.1 or CIA_RS24875

6. D-Glyceraldehyde 3-phosphate phosphatase (GLYALDPP)
   L-arginine + Glyceraldehyde 3-phosphate ⇌ proton + L-N2-(2-Carboxyethyl)arginine + hydrogenphosphate  (cytoplasm)
   Genes: WP_003094332.1 or CIA_RS08580

7. Carboxylic Acid Dissociation (H2CO3D), EC 4.2.1.1
   Carbon dioxide + Water ⇌ proton + Bicarbonate  (cytoplasm)
   Genes: WP_003139674.1 or CIA_RS06915 or CIA_RS31220 or CIA_RS16585 or WP_003095021.1 or WP_003083701.1 or WP_003087057.1 or WP_003111083.1

8. Peptidylproline Cis-Trans-Isomerase (HMR_9492), EC 5.2.1.8
   Peptidylproline-(Omega=0) ⇌ Peptidylproline-(Omega=180)  (cytoplasm)
   Genes: WP_003142206.1

9. Methylated-DNA-[Protein]-Cysteine S-Methyltransferase (HMR_9498), EC 2.1.1.63
   Protein-L-Cysteine + Dna-Containing-6-O-Methylguanine ⇌ Protein-S-Methyl-L-Cysteine + Dna-Containing-Guanine  (cytoplasm)
   Genes: WP_003109680.1 or CIA_RS20845

10. S-Adenosyl-L-Methionine:2- (3-Carboxy-3-Aminopropyl)-L-Histidine Methyltransferase (HMR_9549), EC 2.1.1.98
   Peptide-2-[3-Carboxy-3-(Methylammonio)Propyl]-L-Histidine + S-Adenosyl-L-homocysteine + proton ⇌ Peptide-2-(3-Carboxy-3-Aminopropyl)-L-Histidine + S-Adenosyl-L-methionine  (cytoplasm)
   Genes: WP_003140939.1

11. alcohol:NAD+ oxidoreductase (OHNADOR)
   2-Hydroxymethylnaphthalene + Nicotinamide adenine dinucleotide ⇌ 2-Naphthaldehyde + proton + Nicotinamide adenine dinucleotide - reduced  (cytoplasm)
   Genes: WP_003121899.1 or CIA_RS11955 or CIA_RS32460 or CIA_RS16275 or CIA_RS33690 or WP_003086539.1 or CIA_RS17685 or WP_003137578.1 or WP_003141908.1 or WP_003139438.1

12. alcohol:NAD+ oxidoreductase (OHOR)
   1-Hydroxymethylnaphthalene + Nicotinamide adenine dinucleotide ⇌ 1-Naphthaldehyde + proton + Nicotinamide adenine dinucleotide - reduced  (cytoplasm)
   Genes: CIA_RS33690 or WP_003086539.1 or CIA_RS17685 or WP_003137578.1 or WP_003141908.1 or WP_003139438.1 or WP_003121899.1 or CIA_RS11955 or CIA_RS32460 or CIA_RS16275

13. Orthophosphoric-monoester phosphohydrolase (alkaline optimum) (OPMEPH)
   Water + Phosphate monoester ⇌ proton + alcohol + hydrogenphosphate  (cytoplasm)
   Genes: WP_003137765.1

14. NAD+:peptide-diphthamide N-(ADP-D-ribosyl)transferase (PDT)
   Nicotinamide adenine dinucleotide + Peptide diphthamide ⇌ proton + Nicotinamide + Peptide N-(ADP-D-ribosyl)diphthamide  (cytoplasm)
   Genes: CIA_RS08215

15. primary_alcohol:NAD+ oxidoreductase (POHNADOR)
   Primary alcohol + Nicotinamide adenine dinucleotide ⇌ Aldehyde + proton + Nicotinamide adenine dinucleotide - reduced  (cytoplasm)
   Genes: CIA_RS11955 or WP_003121899.1 or CIA_RS16275 or CIA_RS32460 or WP_003086539.1 or CIA_RS17685 or CIA_RS33690 or WP_003141908.1 or WP_003139438.1 or WP_003137578.1

16. Aldehyde:oxygen oxidoreductase (ALDOR)
   Aldehyde + Water + O2 → R total + Hydrogen peroxide + proton  (cytoplasm)
   Genes: WP_003141589.1 or WP_003139882.1 or WP_003139804.1

17. [Acetyl-CoA carboxylase] phosphate phosphohydrolase (PPH)
   [Acetyl-CoA carboxylase] phosphate + Water ⇌ [Acetyl-CoA carboxylase] + proton + hydrogenphosphate  (cytoplasm)
   Genes: WP_003093032.1 or WP_003111594.1

18. Peroxidase (Multiple Substrates) (PRDX), EC 1.11.1.21, 1.11.1.6, 1.11.1.7
   Hydrogen peroxide + methanol → formaldehyde + 2 Water  (cytoplasm)
   Genes: WP_003103909.1 or CIA_RS28105 or CIA_RS16030 or CIA_RS07265 or WP_003139801.1 or CIA_RS17030 or WP_003094881.1 or WP_003091927.1 or WP_003092073.1 or WP_003099129.1

19. Secondary_alcohol:NAD+ oxidoreductase (SOHOR)
   Secondary alcohol + Nicotinamide adenine dinucleotide ⇌ proton + Ketone + Nicotinamide adenine dinucleotide - reduced  (cytoplasm)
   Genes: CIA_RS16275 or CIA_RS32460 or CIA_RS11955 or WP_003121899.1 or WP_003141908.1 or WP_003139438.1 or WP_003137578.1 or WP_003086539.1 or CIA_RS17685 or CIA_RS33690

20. (S)-Methylmalonate Semialdehyde:Oxygen Oxidoreductase Valine, Leucine And Isoleucine Degradation (r0644), EC 1.2.3.1
   Methylmalonate + Hydrogen peroxide + proton ⇌ 2-methyl-3-oxopropanoate + Water + O2  (cytoplasm)
   Genes: WP_003139804.1 or WP_003139882.1 or WP_003141589.1

Genes: WP_011666666.1, WP_003110830.1, WP_003091859.1, CIA_RS23920, WP_003141589.1, WP_003139882.1, WP_003139804.1, WP_003141928.1, CIA_RS32645, CIA_RS33590, WP_003121330.1, CIA_RS24730, WP_003140227.1, CIA_RS31885, CIA_RS12400, CIA_RS30220, WP_003086694.1, WP_003092346.1, CIA_RS24875, WP_003094332.1, CIA_RS08580, WP_003139674.1, CIA_RS06915, CIA_RS31220, CIA_RS16585, WP_003095021.1, WP_003083701.1, WP_003087057.1, WP_003111083.1, WP_003142206.1, WP_003109680.1, CIA_RS20845, WP_003140939.1, WP_003121899.1, CIA_RS11955, CIA_RS32460, CIA_RS16275, CIA_RS33690, WP_003086539.1, CIA_RS17685, WP_003137578.1, WP_003141908.1, WP_003139438.1, WP_003137765.1, CIA_RS08215, WP_003093032.1, WP_003111594.1, WP_003103909.1, CIA_RS28105, CIA_RS16030, CIA_RS07265, WP_003139801.1, CIA_RS17030, WP_003094881.1, WP_003091927.1, WP_003092073.1, WP_003099129.1